One subsystem of 39777.0 (lanl/friendlyNets), a genome-scale metabolic model of Veillonella atypica: 13 reactions and 10 genes.
The model file names no subsystems; reactions are grouped by the subsystem or pathway that their identifiers have in BiGG, VMH, KEGG or MetaCyc, so a group may be only a fragment of its pathway.

reaction | equation | compartment | EC | gene rule | PMID
Nicotinamide ribonucleotide phosphohydrolase | Nicotinamide ribonucleotide + H2O -> N-Ribosylnicotinamide + Phosphate | cytosol | 3.1.3.5 | WP_016475655.1 | -
Nicotinamide-D-ribonucleotide amidohydrolase | H2O + Nicotinamide ribonucleotide <-> NH3 + Nicotinate ribonucleotide | cytosol | 3.5.1.42 | WP_156931430.1 | -
Nicotinate D-ribonucleotide phosphohydrolase | Nicotinate ribonucleotide + H2O -> Nicotinate D-ribonucleoside + Phosphate | cytosol | 3.1.3.5 | WP_016475655.1 or WP_156931076.1 or WP_156931042.1 or WP_156931075.1 | -
ATP:nicotinamide-nucleotide adenylyltransferase | ATP + Nicotinate ribonucleotide <-> Deamido-NAD + PPi | cytosol | 2.7.7.1, 2.7.7.18 | WP_005383777.1 | -
deamido-NAD+:ammonia ligase (AMP-forming) | ATP + NH3 + Deamido-NAD -> NAD + PPi + AMP + 2 H+ | cytosol | 6.3.1.5, 6.3.5.1 | WP_156930948.1 | -
Nicotinate D-ribonucleotide:diphosphate phosphoribosyltransferase | PPi + Nicotinate ribonucleotide <-> PRPP + Niacin | cytosol | 2.4.2.11 | WP_156930947.1 | -
nicotinic acid mononucleotide pyrophosphorylase | H2O + ATP + PRPP + Niacin -> ADP + Phosphate + PPi + H+ + Nicotinate ribonucleotide | cytosol | 2.4.2.11, 6.3.4.21 | WP_156930947.1 | -
Nicotinate-nucleotide:pyrophosphate phosphoribosyltransferase (carboxylating) | H+ + PRPP + Quinolinate -> CO2 + PPi + Nicotinate ribonucleotide | cytosol | 2.4.2.19 | - | -
Nicotinamide amidohydrolase | Nicotinamide + H2O -> Niacin + NH3 | cytosol | 3.5.1.19, 3.5.1.4 | WP_156931778.1 | -
ATP:nicotinamide-nucleotide adenylyltransferase | ATP + Nicotinamide ribonucleotide -> NAD + PPi | cytosol | 2.7.7.1, 2.7.7.18 | WP_005383777.1 | -
ATP:NAD+ 2'-phosphotransferase | ATP + NAD -> NADP + ADP + H+ | cytosol | 2.7.1.23 | WP_156931236.1 | -
L-aspartate:oxygen oxidoreductase | O2 + L-Aspartate -> H2O2 + H+ + Iminoaspartate | cytosol | 1.4.3.16 | - | -
glycerone phosphate:iminosuccinate alkyltransferase (cyclizing) | Iminoaspartate + Glycerone-phosphate -> 2 H2O + Phosphate + Quinolinate | cytosol | 2.5.1.72 | - | -

Subsystem: Nicotinate and nicotinamide metabolism